AGORA2 Serratia marcescens WW4: Glutathione metabolism
Organism: Serratia marcescens WW4
8 reactions and 13 genes.

1. (5-Glutamyl)-peptide:amino-acid 5-glutamyltransferase (5GLUP5T1), EC 2.3.2.2
   L-3-Cyanoalanine + L-glutamate + H+ ⇌ gamma-Glutamyl-beta-cyanoalanine + H2O  (cytosol)
   Genes: SMWW4_RS05140 or SMWW4_RS12545

2. (5-Glutamyl)-peptide:amino-acid 5-glutamyltransferase (5GLUP5T2), EC 2.3.2.2
   L-3-Cyanoalanine + L-glutamate + 2 H+ → gamma-Glutamyl-3-aminopropiononitrile + CO2 + H2O  (cytosol)
   Genes: SMWW4_RS05140 or SMWW4_RS12545

3. Alanyl Aminopeptidase (Cys-Gly) (AMPTASECG), EC 3.4.11.1, 3.4.11.2, 3.4.11.23, 3.4.13.-, 3.4.13.18
   L-cysteinylglycine + H2O → L-cysteine + Glycine  (cytosol)
   Genes: (SMWW4_RS19730 or SMWW4_RS06875) or SMWW4_RS02560 or SMWW4_RS08720 or SMWW4_RS04560 or SMWW4_RS07810 or SMWW4_RS18785 or SMWW4_RS07810

4. Gamma-Glutamylcysteine Synthetase (GLUCYS), EC 6.3.2.2
   ATP + L-cysteine + L-glutamate → ADP + gamma-L-Glutamyl-L-cysteine + H+ + phosphate  (cytosol)
   Genes: SMWW4_RS04245

5. Glutathione Synthetase (GTHS), EC 6.3.2.3
   ATP + gamma-L-Glutamyl-L-cysteine + Glycine → ADP + Reduced glutathione + H+ + phosphate  (cytosol)
   Genes: SMWW4_RS20825

6. Glutathione Peroxidase (GTHP), EC 1.11.1.9
   2 Reduced glutathione + Hydrogen peroxide → Oxidized glutathione + 2 H2O  (cytosol)
   Genes: SMWW4_RS11045

7. glutathione disulfide reductase (GTHRD), EC 1.8.1.7
   2 Reduced glutathione + NADP+ ⇌ Oxidized glutathione + H+ + NADPH  (cytosol)
   Genes: SMWW4_RS23580

8. Gamma-glutamyltransferase (GGTA), EC 2.3.2.2
   L-cysteinylglycine + L-glutamate → Reduced glutathione + H2O  (cytosol)
   Genes: SMWW4_RS12545 or SMWW4_RS05140